mevalonate pathway IV (archaea) in Diaphorobacter nitroreducens
Subsystem of Diaphorobacter-nitroreducens (paromita98/RECONSTRUCTION-OF-GENOME-SCALE-METABOLIC-MODEL), a genome-scale metabolic model of Diaphorobacter nitroreducens. It holds 4 reactions and 12 genes.

reaction | equation | compartment | EC | gene rule | PMID
rxn00178_c0: Acetyl-CoA:acetyl-CoA C-acetyltransferase | 2 Acetyl-CoA <-> CoA + Acetoacetyl-CoA | cytosol | 2.3.1.9 | NZ_CP016278_1_1199726_1200907 or NZ_CP016278_1_1257000_1255831 or NZ_CP016278_1_2636002_2634809 or NZ_CP016278_1_3091537_3090332 or NZ_CP016278_1_3112547_3111384 or NZ_CP016278_1_3206280_3207449 or NZ_CP016278_1_3730617_3731780 or NZ_CP016278_1_3777578_3778768 or NZ_CP016278_1_3934413_3935609 or NZ_CP016278_1_685629_686795 or NZ_CP016278_1_824498_825670 | -
rxn00830_c0: Isopentenyl-diphosphate delta3-delta2-isomerase | Isopentenyldiphosphate <-> DMAPP | cytosol | 5.3.3.2 | - | -
rxn00874_c0: butanoyl-CoA:acetyl-CoA C-butanoyltransferase | Acetyl-CoA + Butyryl-CoA <-> CoA + 3-Oxohexanoyl-CoA | cytosol | 2.3.1.9, 2.3.1.16 | NZ_CP016278_1_1199735_1200904 or NZ_CP016278_1_824498_825670 | -
rxn13773_c0: Isopentenyl phosphate isomerase | Isopentenyl phosphate <-> DMAP | cytosol | 5.3.3.2 | - | -

Genes: NZ_CP016278_1_1199726_1200907, NZ_CP016278_1_1257000_1255831, NZ_CP016278_1_2636002_2634809, NZ_CP016278_1_3091537_3090332, NZ_CP016278_1_3112547_3111384, NZ_CP016278_1_3206280_3207449, NZ_CP016278_1_3730617_3731780, NZ_CP016278_1_3777578_3778768, NZ_CP016278_1_3934413_3935609, NZ_CP016278_1_685629_686795, NZ_CP016278_1_824498_825670, NZ_CP016278_1_1199735_1200904